One subsystem of SRR9274759.asm1 (Gibbons-Lab/2021_microbiome_course_data), a genome-scale metabolic model of an organism or community that the file does not name: 8 reactions and 5 genes.
The model file names no subsystems; reactions are grouped by the subsystem or pathway that their identifiers have in BiGG, VMH, KEGG or MetaCyc, so a group may be only a fragment of its pathway.

reaction | equation | compartment | EC | gene rule | PMID
2 Methylprop 2 enoyl CoA  2 Methylbut 2 enoyl CoA | Trans-2-Methylbut-2-enoyl-CoA + H2O => (S)-3-Hydroxy-2-methylbutyryl-CoA | cytosol | 4.2.1.17 | k141_156_12 | -
3 hydroxyacyl CoA dehydrogenase  2 Methylacetoacetyl CoA | (S)-3-Hydroxy-2-methylbutyryl-CoA + NAD+ <=> 2-Methyl-3-acetoacetyl-CoA + H+ + NADH | cytosol | 1.1.1.178, 1.1.1.35 | k141_51_19 | -
2-Methylacetyl-CoA thiolase | 2-Methyl-3-acetoacetyl-CoA + CoA => Acetyl-CoA + Propanoyl-CoA | cytosol | 2.3.1.16, 2.3.1.9 | - | -
Methylcrotonoyl-CoA carboxylase | 3-Methylbut-2-enoyl-CoA + ATP + Bicarbonate => 3-Methylglutaconyl-CoA + ADP + H+ + Phosphate | cytosol | 6.4.1.4 | k141_104_2 | -
Methylglutaconyl-CoA hydratase | 3-Methylglutaconyl-CoA + H2O <=> Hydroxymethylglutaryl CoA | cytosol | 4.2.1.18 | - | -
2-oxoisovalerate dehydrogenase (acylating; 4-methyl-2-oxopentaoate) | 4-Methyl-2-oxopentanoate + CoA + NAD+ <=> CO2 + Isovaleryl-CoA + NADH | cytosol | 1.2.1.25 | k141_142_41 or (k141_142_41 and k141_51_38) | -
2-oxoisovalerate dehydrogenase (acylating; 3-methyl-2-oxobutanoate) | 3-Methyl-2-oxobutanoate + CoA + NAD+ => CO2 + Isobutyryl-CoA + NADH | cytosol | 1.2.1.25 | k141_142_41 or (k141_142_41 and k141_51_38) | -
2-oxoisovalerate dehydrogenase (acylating; 3-methyl-2-oxopentanoate) | (S)-3-Methyl-2-oxopentanoate + CoA + NAD+ => 2-Methylbutanoyl-CoA + CO2 + NADH | cytosol | 1.2.1.25 | k141_142_41 or (k141_142_41 and k141_51_38) | -

Genes: k141_156_12, k141_51_19, k141_104_2, k141_142_41, k141_51_38

Subsystem: Valine, leucine and isoleucine degradation